AGORA 1.03 Pseudomonas monteilii QM: Butanoate metabolism
Organism: Pseudomonas monteilii QM
12 reactions and 16 genes.

reaction | equation | compartment | EC | gene rule | PMID
ACOAD2: acyl-CoA dehydrogenase (hexanoyl-CoA) | H+ + trans-Hex-2-enoyl-CoA + NADH <=> Hexanoyl-CoA (n-C6:0CoA) + NAD+ | cytosol | 1.3.1.44 | g.24403.CDS.3389 or g.24403.CDS.5055 or g.24403.CDS.4101 | -
ACTNDH: acetoin dehydrogenase complex | (R)-Acetoin + CoA + NAD+ <=> acetaldehyde + Acetyl-CoA + H+ + NADH | cytosol | - | (g.24403.CDS.4213) and (g.24403.CDS.4335) and (g.24403.CDS.4020) | -
BUTCT: Acetyl-CoA:butyrate-CoA transferase | Acetyl-CoA + butyrate => acetate + Butanoyl-CoA | cytosol | 2.8.3.8 | - | -
ACOAD1: acyl-CoA dehydrogenase (butanoyl-CoA) | crotonoyl-CoA(4-) + H+ + NADH <=> Butanoyl-CoA + NAD+ | cytosol | 1.3.1.44, 1.3.1.9, 1.3.99.2 | ((g.24403.CDS.3389 or g.24403.CDS.4101 or g.24403.CDS.5055)) or ((g.24403.CDS.4875 or g.24403.CDS.3567)) | -
ACOAD1fi: acyl-CoA dehydrogenase (butanoyl-CoA) | Butanoyl-CoA + FAD => crotonoyl-CoA(4-) + FADH2 | cytosol | - | - | -
BDH: (R)-3-Hydroxybutanoate:NAD+ oxidoreductase | (R)-3-hydroxybutyrate + NAD+ <=> acetoacetate + H+ + NADH | cytosol | 1.1.1.30 | g.24403.CDS.4298 | -
GLUTCOADH2: glutaryl-CoA dehydrogenase | FAD + glutaryl-CoA(5-) + H+ => crotonoyl-CoA(4-) + CO2 + FADH2 | cytosol | - | g.24403.CDS.1612 | -
HMGL: Hydroxymethylglutaryl-CoA lyase | Hydroxymethylglutaryl-CoA => acetoacetate + Acetyl-CoA | cytosol | 4.1.3.4 | g.24403.CDS.3875 or g.24403.CDS.3466 | -
PHPB2i: acetoacetyl-CoA reductase reversible | Acetoacetyl-CoA + H+ + NADPH => (S)-3-hydroxybutanoyl-CoA(4-) + NADP+ | cytosol | - | ((g.24403.CDS.267 or g.24403.CDS.3216)) or ((g.24403.CDS.3216 or g.24403.CDS.267)) | -
3HBCOAE: (S)-3-Hydroxybutanoyl-coa[c] 3-epimerase | (S)-3-hydroxybutanoyl-CoA(4-) <=> (R)-3-hydroxybutanoyl-CoA(4-) | cytosol | - | ((g.24403.CDS.4121)) or ((g.24403.CDS.4121)) | -
SSALxr: succinate-semialdehyde dehydrogenase (NAD), reversible | H2O + NAD+ + Succinic semialdehyde <=> 2 H+ + NADH + Succinate | cytosol | - | g.24403.CDS.4340 | -
SSALyr: succinate-semialdehyde dehydrogenase (NADP), reversible | H2O + NADP+ + Succinic semialdehyde <=> 2 H+ + NADPH + Succinate | cytosol | - | g.24403.CDS.4340 | -